# Folate biosynthesis - Geobacillus sp. Y4.1MC1
KEGG pathway gmc00790
Organism: Geobacillus sp. Y4.1MC1 (Prokaryotes > Bacteria > Bacilli > Geobacillus)
Genes are placed on KEGG's reference pathway by orthology. The organism may not use every step.
Only part of this genome's gene assignments is listed here.
Class: Metabolism > Metabolism of cofactors and vitamins

## Tetrahydrofolate biosynthesis, GTP => THF (module M00126, complete in this genome)
1. GTP => Formamidopyrimidine nucleoside triphosphate. GTP + H2O <=> Formamidopyrimidine nucleoside triphosphate (R00428, EC 3.5.4.16). Catalysed by GTP cyclohydrolase IA: GY4MC1_1346.
2. Formamidopyrimidine nucleoside triphosphate => 2,5-Diaminopyrimidine nucleoside triphosphate. Formamidopyrimidine nucleoside triphosphate + H2O <=> 2,5-Diaminopyrimidine nucleoside triphosphate + Formate (R05046, EC 3.5.4.16). Catalysed by GTP cyclohydrolase IA: GY4MC1_1346.
3. 2,5-Diaminopyrimidine nucleoside triphosphate <=> 2,5-Diamino-6-(5'-triphosphoryl-3',4'-trihydroxy-2'-oxopentyl)-amino-4-oxopyrimidine (R05048, EC 3.5.4.16). Catalysed by GTP cyclohydrolase IA: GY4MC1_1346.
4. 2,5-Diamino-6-(5'-triphosphoryl-3',4'-trihydroxy-2'-oxopentyl)-amino-4-oxopyrimidine => 7,8-Dihydroneopterin 3'-triphosphate. 7,8-Dihydroneopterin 3'-triphosphate + H2O <=> 2,5-Diamino-6-(5'-triphosphoryl-3',4'-trihydroxy-2'-oxopentyl)-amino-4-oxopyrimidine (R04639, EC 3.5.4.16). Catalysed by GTP cyclohydrolase IA: GY4MC1_1346.
5. 7,8-Dihydroneopterin 3'-triphosphate => Dihydroneopterin phosphate. Reaction R04638.
6. Dihydroneopterin phosphate => 7,8-Dihydroneopterin. Reaction R04621.
Alternative to steps 5-6: 7,8-Dihydroneopterin 3'-triphosphate => 7,8-Dihydroneopterin. 7,8-Dihydroneopterin 3'-triphosphate + 3 H2O <=> 7,8-Dihydroneopterin + 3 Orthophosphate (R04620, EC 3.1.3.1). Catalysed by alkaline phosphatase: GY4MC1_2230.
7. 7,8-Dihydroneopterin => 6-(Hydroxymethyl)-7,8-dihydropterin. 7,8-Dihydroneopterin <=> Glycolaldehyde + 6-(Hydroxymethyl)-7,8-dihydropterin (R03504, EC 4.1.2.25). Catalysed by 7,8-dihydroneopterin aldolase/epimerase/oxygenase: GY4MC1_0074.
8. 6-(Hydroxymethyl)-7,8-dihydropterin => 6-Hydroxymethyl-7,8-dihydropterin diphosphate. ATP + 6-(Hydroxymethyl)-7,8-dihydropterin <=> AMP + 6-Hydroxymethyl-7,8-dihydropterin diphosphate (R03503, EC 2.7.6.3). Catalysed by 2-amino-4-hydroxy-6-hydroxymethyldihydropteridine diphosphokinase: GY4MC1_0075.
9. From the product of step 7: 6-(Hydroxymethyl)-7,8-dihydropterin => Dihydropteroate. 6-(Hydroxymethyl)-7,8-dihydropterin + 4-Aminobenzoate <=> Dihydropteroate + H2O (R03066, EC 2.5.1.15). Catalysed by dihydropteroate synthase: GY4MC1_0073.
10. From the product of step 8: 6-Hydroxymethyl-7,8-dihydropterin diphosphate => Dihydropteroate. 6-Hydroxymethyl-7,8-dihydropterin diphosphate + 4-Aminobenzoate <=> Diphosphate + Dihydropteroate (R03067, EC 2.5.1.15). Catalysed by dihydropteroate synthase: GY4MC1_0073.
11. Dihydropteroate => Dihydrofolate. ATP + Dihydropteroate + L-Glutamate <=> ADP + Orthophosphate + Dihydrofolate (R02237, EC 6.3.2.12, 6.3.2.17). Catalysed by dihydrofolate synthase / folylpolyglutamate synthase: GY4MC1_0933.
12. Dihydrofolate <=> Tetrahydrofolate. Tetrahydrofolate + NAD+ <=> Dihydrofolate + NADH + H+ (R00936, EC 1.5.1.3). Catalysed by dihydrofolate reductase: GY4MC1_2042. Alternatively: Tetrahydrofolate + NADP+ <=> Dihydrofolate + NADPH + H+ (R00939, EC 1.5.1.3). Catalysed by dihydrofolate reductase: GY4MC1_2042.

## PreQ1 biosynthesis, GTP => 7-Aminomethyl-7-deazaguanine (module M00988, complete in this genome)
1. GTP => Formamidopyrimidine nucleoside triphosphate. Reaction R00428 (GY4MC1_1346), as in step 1 of module M00126.
2. Formamidopyrimidine nucleoside triphosphate => 2,5-Diaminopyrimidine nucleoside triphosphate. Reaction R05046 (GY4MC1_1346), as in step 2 of module M00126.
3. 2,5-Diaminopyrimidine nucleoside triphosphate => 2,5-Diamino-6-(5'-triphosphoryl-3',4'-trihydroxy-2'-oxopentyl)-amino-4-oxopyrimidine. Reaction R05048 (GY4MC1_1346), as in step 3 of module M00126.
4. 2,5-Diamino-6-(5'-triphosphoryl-3',4'-trihydroxy-2'-oxopentyl)-amino-4-oxopyrimidine => 7,8-Dihydroneopterin 3'-triphosphate. Reaction R04639 (GY4MC1_1346), as in step 4 of module M00126.
5. 7,8-Dihydroneopterin 3'-triphosphate => 6-Carboxy-5,6,7,8-tetrahydropterin. 7,8-Dihydroneopterin 3'-triphosphate + H2O <=> 6-Carboxy-5,6,7,8-tetrahydropterin + Acetaldehyde + Triphosphate (R09959, EC 4.1.2.50). Catalysed by 6-pyruvoyltetrahydropterin/6-carboxytetrahydropterin synthase: GY4MC1_2894.
6. 6-Carboxy-5,6,7,8-tetrahydropterin => 7-Carboxy-7-carbaguanine. 6-Carboxy-5,6,7,8-tetrahydropterin <=> 7-Carboxy-7-carbaguanine + Ammonia (R10002, EC 4.3.99.3). Catalysed by 7-carboxy-7-deazaguanine synthase: GY4MC1_2893.
7. 7-Carboxy-7-carbaguanine => 7-Cyano-7-carbaguanine. 2 ATP + Ammonia + 7-Carboxy-7-carbaguanine <=> 2 AMP + 2 Diphosphate + 7-Cyano-7-carbaguanine (R09978, EC 6.3.4.20). Catalysed by 7-cyano-7-deazaguanine synthase: GY4MC1_2895.
8. 7-Cyano-7-carbaguanine => 7-Aminomethyl-7-carbaguanine. 7-Aminomethyl-7-carbaguanine + 2 NADP+ <=> 7-Cyano-7-carbaguanine + 2 NADPH + 2 H+ (R07605, EC 1.7.1.13). Catalysed by 7-cyano-7-deazaguanine reductase: GY4MC1_2892.

## Molybdenum cofactor biosynthesis, GTP => molybdenum cofactor (module M00880, complete in this genome)
1. GTP => (8S)-3',8-Cyclo-7,8-dihydroguanosine 5'-triphosphate. GTP + S-Adenosyl-L-methionine + Reduced acceptor <=> (8S)-3',8-Cyclo-7,8-dihydroguanosine 5'-triphosphate + 5'-Deoxyadenosine + L-Methionine + Acceptor (R09394, EC 4.1.99.22). Catalysed by GTP 3',8-cyclase: GY4MC1_3066.
2. (8S)-3',8-Cyclo-7,8-dihydroguanosine 5'-triphosphate => Precursor Z. (8S)-3',8-Cyclo-7,8-dihydroguanosine 5'-triphosphate + H2O <=> Precursor Z + Diphosphate (R11372, EC 4.6.1.17). Catalysed by cyclic pyranopterin monophosphate synthase: GY4MC1_3577.
3. Precursor Z => Molybdopterin. Precursor Z + 2 Thiocarboxy-[sulfur-carrier protein] <=> Molybdopterin + 2 Sulfur-carrier protein (R09395, EC 2.8.1.12). Catalysed by molybdopterin synthase catalytic subunit: GY4MC1_3062.
4. Molybdopterin => Adenylated molybdopterin. ATP + Molybdopterin <=> Diphosphate + Adenylated molybdopterin (R09726, EC 2.7.7.75). Catalysed by molybdopterin adenylyltransferase: GY4MC1_0809.
5. Adenylated molybdopterin => Molybdoenzyme molybdenum cofactor. Adenylated molybdopterin + Molybdate <=> Molybdoenzyme molybdenum cofactor + AMP + H2O (R09735, EC 2.10.1.1). Catalysed by molybdopterin molybdotransferase: GY4MC1_3064.

## Further reactions
GTP => 2,5-Diamino-6-(5-phospho-D-ribosylamino)pyrimidin-4(3H)-one. GTP + 4 H2O <=> Formate + 2,5-Diamino-6-(5-phospho-D-ribosylamino)pyrimidin-4(3H)-one + 2 Orthophosphate (R00425, EC 3.5.4.25). Catalysed by 3,4-dihydroxy 2-butanone 4-phosphate synthase / GTP cyclohydrolase II: GY4MC1_1262.
7,8-Dihydroneopterin 3'-triphosphate => 6-Pyruvoyltetrahydropterin. 7,8-Dihydroneopterin 3'-triphosphate <=> 6-Pyruvoyltetrahydropterin + Triphosphate (R04286, EC 4.2.3.12). Catalysed by 6-pyruvoyltetrahydropterin/6-carboxytetrahydropterin synthase: GY4MC1_2894.
7,8-Dihydroneopterin => 7,8-Dihydroxanthopterin. 7,8-Dihydroneopterin + Oxygen <=> 7,8-Dihydroxanthopterin + Formate + Glycolaldehyde (R11037, EC 1.13.11.81). Catalysed by 7,8-dihydroneopterin aldolase/epimerase/oxygenase: GY4MC1_0074.
7,8-Dihydroneopterin <=> 7,8-Dihydromonapterin (R11073, EC 5.1.99.8). Catalysed by 7,8-dihydroneopterin aldolase/epimerase/oxygenase: GY4MC1_0074.
Dihydrofolate <=> Folate. Dihydrofolate + NAD+ <=> Folate + NADH + H+ (R02235, EC 1.5.1.3). Catalysed by dihydrofolate reductase: GY4MC1_2042.
Folate => Tetrahydrofolate. Tetrahydrofolate + 2 NAD+ <=> Folate + 2 NADH + 2 H+ (R00937, EC 1.5.1.3). Catalysed by dihydrofolate reductase: GY4MC1_2042.
Tetrahydrofolate <=> THF-L-glutamate. ATP + Tetrahydrofolate + L-Glutamate <=> ADP + Orthophosphate + THF-L-glutamate (R00942, EC 6.3.2.17). Catalysed by dihydrofolate synthase / folylpolyglutamate synthase: GY4MC1_0933.
Folate => Tetrahydrofolate. Tetrahydrofolate + 2 NADP+ <=> Folate + 2 NADPH + 2 H+ (R00940, EC 1.5.1.3). Catalysed by dihydrofolate reductase: GY4MC1_2042.
Dihydrofolate <=> Folate. Dihydrofolate + NADP+ <=> Folate + NADPH + H+ (R02236, EC 1.5.1.3). Catalysed by dihydrofolate reductase: GY4MC1_2042.
4a-Hydroxytetrahydrobiopterin => Dihydrobiopterin. 4a-Hydroxytetrahydrobiopterin <=> Dihydrobiopterin + H2O (R04734, EC 4.2.1.96). Catalysed by 4a-hydroxytetrahydrobiopterin dehydratase: GY4MC1_2299.
7,8-Dihydrobiopterin => Tetrahydrobiopterin. Tetrahydrobiopterin + NADP+ <=> 7,8-Dihydrobiopterin + NADPH + H+ (R11765, EC 1.5.1.3). Catalysed by dihydrofolate reductase: GY4MC1_2042.
Molybdoenzyme molybdenum cofactor => Guanylyl molybdenum cofactor. Molybdoenzyme molybdenum cofactor + GTP <=> Guanylyl molybdenum cofactor + Diphosphate (R11581, EC 2.7.7.77). Catalysed by molybdenum cofactor guanylyltransferase: GY4MC1_3072.
Molybdoenzyme molybdenum cofactor => Cytidylyl molybdenum cofactor. Molybdoenzyme molybdenum cofactor + CTP <=> Cytidylyl molybdenum cofactor + Diphosphate (R11582, EC 2.7.7.76). Catalysed by molybdenum cofactor cytidylyltransferase: GY4MC1_2426.
4-Amino-4-deoxychorismate => 4-Aminobenzoate. 4-Amino-4-deoxychorismate <=> 4-Aminobenzoate + Pyruvate (R05553, EC 4.1.3.38). Catalysed by 4-amino-4-deoxychorismate lyase: GY4MC1_0072.
Chorismate => 4-Amino-4-deoxychorismate. Chorismate + 2 L-Glutamine + H2O <=> 4-Amino-4-deoxychorismate + 2 L-Glutamate + Ammonia (R12939, EC 2.6.1.123). Catalysed by 4-amino-4-deoxychorismate synthase (2-amino-4-deoxychorismate-forming) component II: GY4MC1_0071; 4-amino-4-deoxychorismate synthase (2-amino-4-deoxychorismate-forming) component I: GY4MC1_0070.
THF-polyglutamate <=> THF-polyglutamate. ATP + THF-polyglutamate(n) + L-Glutamate <=> ADP + Orthophosphate + THF-polyglutamate(n+1) (R04241, EC 6.3.2.17). Catalysed by dihydrofolate synthase / folylpolyglutamate synthase: GY4MC1_0933.

## Modules complete in this genome
Tetrahydrofolate biosynthesis, GTP => THF (M00126)
Molybdenum cofactor biosynthesis, GTP => molybdenum cofactor (M00880)
PreQ1 biosynthesis, GTP => 7-Aminomethyl-7-deazaguanine (M00988)
